gallate degradation III (anaerobic) in an organism or community that the file does not name
Subsystem of filtered-Reactions.tbl (DriesClose/Validation-PaRMMoSaHN), a genome-scale metabolic model of an organism or community that the file does not name. It holds 5 reactions and 2 genes.

reaction | equation | compartment | EC | gene rule | PMID
ATP:acetate phosphotransferase | ATP + Acetate <-> ADP + Acetylphosphate | cytosol | 2.7.2.1 | OCPOBL_05090 | -
(S)-3-Hydroxybutanoyl-CoA hydro-lyase | (S)-3-Hydroxybutyryl-CoA <-> H2O + Crotonyl-CoA | cytosol | 4.2.1.150 | - | -
(3R)-3-Hydroxybutanoyl-CoA hydro-lyase | (R)-3-Hydroxybutanoyl-CoA <-> H2O + Crotonyl-CoA | cytosol | 4.2.1.150 | - | -
rxn03874 | H+ + H2O + Crotonyl-CoA <-> 3-Hydroxybutanoyl-CoA | cytosol | 4.2.1.150 | - | -
Butyryl-CoA dehydrogenase (Etf complex) | 2 NADH + Crotonyl-CoA + 2 Oxidizedferredoxin -> 2 NAD + Butyryl-CoA + 2 Reducedferredoxin | cytosol | 1.3.1.109 | OCPOBL_18970 | -